Purine and Pyrimidine Biosynthesis in an organism or community that the file does not name
Subsystem of lane121s003965_shovill (franciscozorrilla/soil_auxo), a genome-scale metabolic model of an organism or community that the file does not name. It holds 19 reactions and 20 genes.
The model file names no subsystems; reactions are grouped by the subsystem or pathway that their identifiers have in BiGG, VMH, KEGG or MetaCyc, so a group may be only a fragment of its pathway.

reaction | equation | compartment | EC | gene rule | PMID
Aspartate carbamoyltransferase | L-Aspartate + Carbamoyl phosphate → N-Carbamoyl-L-aspartate + H+ + Phosphate | cytosol | 2.1.3.2 | contig00003_176 | -
Dihydroorotase | (S)-Dihydroorotate + H2O ⇌ N-Carbamoyl-L-aspartate + H+ | cytosol | 3.5.2.3 | contig00003_175 | -
CTP synthase (glutamine) | ATP + L-Glutamine + H2O + UTP → ADP + CTP + L-Glutamate + 2 H+ + Phosphate | cytosol | 6.3.4.2 | contig00005_281 | -
Dihydoorotic acid dehydrogenase  irreversible | (S)-Dihydroorotate + O2 → Hydrogen peroxide + Orotate | cytosol | 1.3.99.11 | contig00003_171 and contig00003_172 | -
Orotate phosphoribosyltransferase | Orotidine 5'-phosphate + Diphosphate ⇌ Orotate + 5-Phospho-alpha-D-ribose 1-diphosphate | cytosol | 2.4.2.10 | contig00003_169 | -
Glutamine phosphoribosyldiphosphate amidotransferase | L-Glutamine + H2O + 5-Phospho-alpha-D-ribose 1-diphosphate → L-Glutamate + Diphosphate + 5-Phospho-beta-D-ribosylamine | cytosol | 2.4.2.14 | contig00040_8 | -
Phosphoribosylglycinamide synthase | ATP + Glycine + 5-Phospho-beta-D-ribosylamine ⇌ ADP + N1-(5-Phospho-D-ribosyl)glycinamide + H+ + Phosphate | cytosol | 6.3.4.13 | contig00040_12 | -
Phosphoribosylglycinamide formyltransferase | 10-Formyltetrahydrofolate + N1-(5-Phospho-D-ribosyl)glycinamide ⇌ N2-Formyl-N1-(5-phospho-D-ribosyl)glycinamide + H+ + 5,6,7,8-Tetrahydrofolate | cytosol | 2.1.2.2 | contig00040_10 | -
Phosphoribosylaminoimidazolecarboxamide formyltransferase | 10-Formyltetrahydrofolate + 5-Amino-1-(5-Phospho-D-ribosyl)imidazole-4-carboxamide ⇌ 5-Formamido-1-(5-phospho-D-ribosyl)imidazole-4-carboxamide + 5,6,7,8-Tetrahydrofolate | cytosol | 2.1.2.3 | contig00040_11 | -
IMP cyclohydrolase | H2O + IMP ⇌ 5-Formamido-1-(5-phospho-D-ribosyl)imidazole-4-carboxamide | cytosol | 2.1.2.3, 3.5.4.10 | contig00040_11 | -
Orotidine-5'-phosphate decarboxylase | H+ + Orotidine 5'-phosphate → CO2 + UMP | cytosol | 4.1.1.23 | contig00003_170 | -
Phosphoribosylaminoimidazolesuccinocarboxamide synthase | 5-amino-1-(5-phospho-D-ribosyl)imidazole-4-carboxylate + L-Aspartate + ATP → (S)-2-[5-Amino-1-(5-phospho-D-ribosyl)imidazole-4-carboxamido]succinate + ADP + H+ + Phosphate | cytosol | 6.3.2.6 | contig00040_4 | -
Adenylosuccinate lyase | (S)-2-[5-Amino-1-(5-phospho-D-ribosyl)imidazole-4-carboxamido]succinate ⇌ 5-Amino-1-(5-Phospho-D-ribosyl)imidazole-4-carboxamide + Fumarate | cytosol | 4.3.2.2 | contig00040_3 | -
Adenylsuccinate lyase | N6-(1,2-Dicarboxyethyl)-AMP ⇌ AMP + Fumarate | cytosol | 4.3.2.2 | contig00040_3 | -
Adenylosuccinate synthase | L-Aspartate + GTP + IMP → N6-(1,2-Dicarboxyethyl)-AMP + GDP + 2 H+ + Phosphate | cytosol | 6.3.4.4 | contig00012_102 | -
Guanylate kinase  GMPdATP | DATP + GMP ⇌ DADP + GDP | cytosol | 2.7.4.8 | contig00003_158 | -
GMP reductase | GMP + 2 H+ + NADPH → IMP + NADP+ + Ammonium | cytosol | 1.7.1.7 | contig00012_91 | -
IMP dehydrogenase | H2O + IMP + NAD+ → H+ + NADH + Xanthosine 5'-phosphate | cytosol | 1.1.1.205 | contig00001_105 or contig00010_179 or contig00045_15 | -
GMP synthase | ATP + L-Glutamine + H2O + Xanthosine 5'-phosphate → AMP + L-Glutamate + GMP + 2 H+ + Diphosphate | cytosol | 6.3.5.2 | contig00042_11 | -